One subsystem of Bacillus_SEED_model (Waschina/gapseqEval), a genome-scale metabolic model of an organism or community that the file does not name: 24 reactions and 15 genes.
The model file names no subsystems; reactions are grouped by the subsystem or pathway that their identifiers have in BiGG, VMH, KEGG or MetaCyc, so a group may be only a fragment of its pathway.

- H2O + Pheophorbide a <=> CO2 + Methanol + Pyropheophorbide a in the cytosol_0. pheophorbide-a hydrolase (decarboxylating) (EC 3.1.1.82), encoded by 6666666.524380.peg.758 or 6666666.524380.peg.753 or 6666666.524380.peg.4195.
- 4 H+ + UroporphyrinogenI <=> 4 CO2 + CoproporphyrinogenI in the cytosol_0. Uroporphyrinogen I carboxy-lyase (EC 4.1.1.37), encoded by 6666666.524380.peg.1075.
- 2 5-Aminolevulinate => 2 H2O + H+ + Porphobilinogen in the cytosol_0. 5 aminolevulinate hydro lyase adding 5 aminolevulinate and cyclizing porphobilinogen forming (EC 4.2.1.24), encoded by 6666666.524380.peg.3024.
- H2O + 4 Porphobilinogen => 4 NH3 + Hydroxymethylbilane in the cytosol_0. porphobilinogen 4 2 carboxyethyl 3 carboxymethylpyrrol 2 ylmethyltransferase hydrolysing (EC 2.5.1.61, 4.3.1.8), encoded by 6666666.524380.peg.3026.
- Hydroxymethylbilane <=> H2O + UroporphyrinogenIII in the cytosol_0. Hydroxymethylbilane hydro-lyase(cyclizing) (EC 4.2.1.75), encoded by (6666666.524380.peg.338 or 6666666.524380.peg.3025) or 6666666.524380.peg.2598.
- 4 H+ + UroporphyrinogenIII <=> 4 CO2 + CoproporphyrinogenIII in the cytosol_0. Uroporphyrinogen-III carboxy-lyase (EC 4.1.1.37), encoded by 6666666.524380.peg.1075.
- 2 H+ + Cobalt-precorrin 8 <=> Cobyrinate in the cytosol_0. precorrin-8X methylmutase (EC 5.4.1.2, 5.4.99.60), encoded by 6666666.524380.peg.992.
- 3 O2 + 2 ProtoporphyrinogenIX <=> 6 H2O + 2 Protoporphyrin in the cytosol_0. Protoporphyrinogen-IX:oxygen oxidoreductase (EC 1.3.3.4), encoded by 6666666.524380.peg.1077.
- 1-Aminopropan-2-ol + Adenosylcobyric acid <=> H2O + Adenosyl cobinamide in the cytosol_0. adenosylcobinamide amidohydrolase (EC 3.5.1.90), encoded by 6666666.524380.peg.3557.
- ATP + Adenosyl cobinamide <=> ADP + H+ + Adenosyl cobinamide phosphate in the cytosol_0. Adenosyl cobinamide kinase (EC 2.7.1.156), encoded by 6666666.524380.peg.3094.
- GTP + Adenosyl cobinamide <=> GDP + H+ + Adenosyl cobinamide phosphate in the cytosol_0. rxn04413 (EC 2.7.1.156), encoded by 6666666.524380.peg.3094.
- Adenosyl cobinamide phosphate + GTP => H+ + PPi + Adenosylcobinamide-GDP in the cytosol_0. Adenosyl cobinamide phosphate guanyltransferase (EC 2.7.7.62), encoded by unknown gene.
- Adenosylcobinamide-GDP + alpha-Ribazole => H+ + GMP + Calomide in the cytosol_0. Adenosylcobalamin 5'-phosphate synthase (EC 2.7.8.26), encoded by unknown gene.
- 3 H+ + Precorrin 8 <=> Hydrogenobyrinate in the cytosol_0. Precorrin 8X 11,12-methylmutase (EC 5.4.1.2, 5.4.99.61), encoded by 6666666.524380.peg.992.
- NAD + Precorrin 2 => NADH + 2 H+ + Sirohydrochlorin in the cytosol_0. S-Adenosyl-L-methionine:uroporphyrin-III C-methyltransferase (EC 1.3.1.76), encoded by unknown gene.
- Fe2+ + Sirohydrochlorin => Siroheme + 2 H+ in the cytosol_0. S-Adenosyl-L-methionine:uroporphyrin-III C-methyltransferase (EC 4.99.1.4), encoded by unknown gene.
- 2 H2O + 4 fe3 => 4 Fe2+ + 4 H+ + O2 in the cytosol_0. Fe(II):oxygen oxidoreductase (EC 1.16.3.1), encoded by unknown gene.
- 2 H+ + Heme => Protoporphyrin + Fe2+ in the cytosol_0. protoheme ferro lyase protoporphyrin forming (EC 4.99.1.1), encoded by unknown gene.
- Nicotinate ribonucleotide + Dimethylbenzimidazole => Niacin + H+ + alpha-Ribazole 5'-phosphate in the cytosol_0. Nicotinate nucleotide dimethylbenzimidazole phospho D ribosyltransferase (EC 2.4.2.21), encoded by unknown gene.
- alpha-Ribazole 5'-phosphate + H2O => alpha-Ribazole + Phosphate in the cytosol_0. alpha-ribazole 5-phosphate phosphatase (EC 3.1.3.73), encoded by unknown gene.
- ATP + H+ + Cobinamide => Triphosphate + Adenosyl cobinamide in the cytosol_0. ATP:cobinamide Cobeta-adenosyltransferase (EC 2.5.1.17), encoded by unknown gene.
- ProtoporphyrinogenIX + 2 CO2 + 2 H2O => CoproporphyrinogenIII + O2 + 2 H+ in the cytosol_0. Coproporphyrinogen:oxygen oxidoreductase(decarboxylating) (EC 1.3.3.3), encoded by unknown gene.
- ATP + L-Glutamate + tRNA-Glu => PPi + AMP + H+ + L-Glutamyl-tRNA-Glu in the cytosol_0. L-Glutamate:tRNA(Glu) ligase (AMP-forming) (EC 6.1.1.17, 6.1.1.24), encoded by 6666666.524380.peg.92.
- NADPH + H+ + L-Glutamyl-tRNA-Glu <=> NADP + L-Glutamate1-semialdehyde + tRNA-Glu in the cytosol_0. L glutamate semialdehyde NADP plus oxidoreductaseL glutamyl tRNAGlu forming (EC 1.2.1.70), encoded by 6666666.524380.peg.3028.

Subsystem: Porphyrin and chlorophyll metabolism